One subsystem of iHsaEC21_clean (MSBIDynamics/HMPV-Host-VBOF), a genome-scale metabolic model of an organism or community that the file does not name: 11 reactions and 10 genes.
The model file names no subsystems; reactions are grouped by the subsystem or pathway that their identifiers have in BiGG, VMH, KEGG or MetaCyc, so a group may be only a fragment of its pathway.

1. alpha-fucosidase, extracellular
   PA6 + H2O => de-Fuc form of PA6 + L-Fucose  (CCO-EXTRACELLULAR)
   Genes: FUCA2

2. glycosylasparaginase, lysosomal
   N-Acetyl-beta-D-glucosaminyl-1,2-alpha-D-mannosyl-1,3-(N-acetyl-beta-D-glucosaminyl-1,2-alpha-D-mannosyl-1,6)-(N-acetyl-beta-D-glucosaminyl-1,4)-beta-D-mannosyl-1,4-N-acetyl-beta-D-glucosaminyl-R + H2O => protein-linked asparagine residue (N-glycosylation site) + n2m2nmasn (w/o peptide linkage)  (compartment l)
   Genes: AGA

3. endo-beta-N-acetylglucosaminidase, lysosomal
   n2m2nmasn (w/o peptide linkage) + H2O => N-Acetyl-D-glucosamine + reducing GlcNAc removed form of n2m2nmasn (w/o peptide)  (compartment l)

4. beta-N-acetylhexosaminidase, lysosomal
   3 H2O + reducing GlcNAc removed form of n2m2nmasn (w/o peptide) => (alpha-D-mannosyl)2-beta-D-mannosyl-N-acetylglucosamine + 3 N-Acetyl-D-glucosamine  (compartment l)
   Genes: (HEXB and HEXA) or HEXB or HEXA

5. alpha-mannosidase, lysosomal
   2 H2O + (alpha-D-mannosyl)2-beta-D-mannosyl-N-acetylglucosamine => 2 D-Mannose + beta-1,4-mannose-N-acetylglucosamine  (compartment l)
   Genes: MAN2B1

6. beta-mannosidase, lysosomal
   H2O + beta-1,4-mannose-N-acetylglucosamine => N-Acetyl-D-glucosamine + D-Mannose  (compartment l)
   Genes: MANBA

7. glycosylasparaginase, lysosomal
   de-Fuc form of PA6 + H2O => protein-linked asparagine residue (N-glycosylation site) + de-Fuc form of PA6 (w/o peptide linkage)  (compartment l)
   Genes: AGA

8. endo-beta-N-acetylglucosaminidase, lysosomal
   de-Fuc form of PA6 (w/o peptide linkage) + H2O => de-Fuc, reducing GlcNAc removed form of PA6 (w/o peptide linkage) + N-Acetyl-D-glucosamine  (compartment l)

9. sialidase, lysosomal
   2 H2O + de-Fuc, reducing GlcNAc removed form of PA6 (w/o peptide linkage) => 2 N-Acetylneuraminate + de-Fuc, reducing GlcNAc removed, de-Sia form of PA6 (w/o peptide linkage)  (compartment l)
   Genes: GALNS and NEU1 and GLB1 and CTSA

10. beta-galactosidase, lysosomal
   de-Fuc, reducing GlcNAc removed, de-Sia form of PA6 (w/o peptide linkage) + 2 H2O => 2 D-Galactose + de-Fuc, reducing GlcNAc removed, de-Sia, de-Gal form of PA6 (w/o peptide linkage)  (compartment l)
   Genes: (GLB1 and CTSA and NEU1 and GALNS) or (CTSA and GLB1)

11. beta-N-acetylhexosaminidase, lysosomal
   de-Fuc, reducing GlcNAc removed, de-Sia, de-Gal form of PA6 (w/o peptide linkage) + 2 H2O => 2 N-Acetyl-D-glucosamine + (alpha-D-mannosyl)2-beta-D-mannosyl-N-acetylglucosamine  (compartment l)
   Genes: (HEXB and HEXA) or HEXA or HEXB

Subsystem: N-Glycan Degradation